Pathway: Metabolic pathways - Octadecabacter sp. SW4 (part 5 of 8)
KEGG pathway oct01100
Organism: Octadecabacter sp. SW4 (Prokaryotes > Bacteria > Alphaproteobacteria > Octadecabacter)
Genes are placed on KEGG's reference pathway by orthology. The organism may not use every step.

## Pantothenate biosynthesis, valine/L-aspartate => pantothenate (module M00119, partly present)
2) 3-Methyl-2-oxobutanoic acid <=> 2-Dehydropantoate. 5,10-Methylenetetrahydrofolate + 3-Methyl-2-oxobutanoic acid + H2O <=> Tetrahydrofolate + 2-Dehydropantoate (R01226, EC 2.1.2.11). Catalysed by 3-methyl-2-oxobutanoate hydroxymethyltransferase: panB (FTO60_01445), panB (FTO60_13440).
3) 2-Dehydropantoate <=> (R)-Pantoate. Reaction R02472. No gene is listed for this step.
4) New starting compound: L-Aspartate <=> beta-Alanine. Reaction R00489. No gene is listed for this step.
5) (R)-Pantoate + beta-Alanine <=> Pantothenate. ATP + (R)-Pantoate + beta-Alanine <=> AMP + Diphosphate + Pantothenate (R02473, EC 6.3.2.1). Catalysed by pantoate--beta-alanine ligase: FTO60_13435.

## Isoleucine biosynthesis, pyruvate => 2-oxobutanoate (module M00535, partly present)
1) Pyruvate <=> (R)-2-Methylmalate. Reaction R07399. No gene is listed for this step.
2) (R)-2-Methylmalate <=> 2-Methylmaleate. (R)-2-Methylmalate <=> 2-Methylmaleate + H2O (R03896, EC 4.2.1.35). Catalysed by 3-isopropylmalate/(R)-2-methylmalate dehydratase large subunit: leuC; 3-isopropylmalate/(R)-2-methylmalate dehydratase small subunit: leuD.
3) 2-Methylmaleate <=> D-erythro-3-Methylmalate. 2-Methylmaleate + H2O <=> D-erythro-3-Methylmalate (R03898, EC 4.2.1.35). Catalysed by 3-isopropylmalate/(R)-2-methylmalate dehydratase large subunit: leuC; 3-isopropylmalate/(R)-2-methylmalate dehydratase small subunit: leuD.
4) D-erythro-3-Methylmalate <=> 2-Oxobutanoate. 2-Oxobutanoate + CO2 + NADH + H+ <=> D-erythro-3-Methylmalate + NAD+ (R00994, EC 1.1.1.85). Catalysed by 3-isopropylmalate dehydrogenase: leuB.

## Dimethylsulfoniopropionate (DMSP) degradation, demethylation pathway, DMSP => methanethiol (module M00990, partly present)
1) S,S-Dimethyl-beta-propiothetin <=> 3-(Methylthio)propanoate. S,S-Dimethyl-beta-propiothetin + Tetrahydrofolate <=> 3-(Methylthio)propanoate + 5-Methyltetrahydrofolate (R10333, EC 2.1.1.269). Catalysed by dimethylsulfoniopropionate demethylase: FTO60_06890.
2) 3-(Methylthio)propanoate <=> 3-(Methylthio)propanoyl-CoA. ATP + 3-(Methylthio)propanoate + CoA <=> AMP + Diphosphate + 3-(Methylthio)propanoyl-CoA (R10820, EC 6.2.1.44). Catalysed by 3-(methylthio)propionyl---CoA ligase: FTO60_03835.
3) 3-(Methylthio)propanoyl-CoA <=> 3-(Methylthio)acryloyl-CoA. 3-(Methylthio)propanoyl-CoA + Acceptor <=> 3-(Methylthio)acryloyl-CoA + Reduced acceptor (R11130, EC 1.3.99.41). Catalysed by 3-(methylsulfanyl)propanoyl-CoA dehydrogenase: FTO60_03875, FTO60_14360.
4) 3-(Methylthio)acryloyl-CoA <=> Methanethiol + Acetaldehyde. Reaction R10936. No gene is listed for this step.

## UDP-MurNAc biosynthesis, anhMurNAc => UDP-MurNAc (module M00996, partly present)
1) 1,6-Anhydro-N-acetyl-beta-muramate <=> N-Acetylmuramic acid 6-phosphate. ATP + 1,6-Anhydro-N-acetyl-beta-muramate + H2O <=> ADP + N-Acetylmuramic acid 6-phosphate (R12755, EC 2.7.1.170). Catalysed by anhydro-N-acetylmuramic acid kinase: FTO60_08200.
2) N-Acetylmuramic acid 6-phosphate <=> N-Acetylmuramate. Reaction R11785. No gene is listed for this step.
3) N-Acetylmuramate <=> N-Acetylmuramic acid alpha-1-phosphate. N-Acetylmuramate + ATP <=> N-Acetylmuramic acid alpha-1-phosphate + ADP (R11024, EC 2.7.1.221). Catalysed by N-acetylmuramate 1-kinase: FTO60_16150.
4) N-Acetylmuramic acid alpha-1-phosphate <=> UDP-N-acetylmuramate. N-Acetylmuramic acid alpha-1-phosphate + UTP <=> UDP-N-acetylmuramate + Diphosphate (R11025, EC 2.7.7.99). Catalysed by N-acetyl-alpha-D-muramate 1-phosphate uridylyltransferase: FTO60_16145.

## C10-C20 isoprenoid biosynthesis, bacteria (module M00364, partly present)
1) Dimethylallyl diphosphate + Isopentenyl diphosphate <=> Geranyl diphosphate. Dimethylallyl diphosphate + Isopentenyl diphosphate <=> Diphosphate + Geranyl diphosphate (R01658, EC 2.5.1.1). Catalysed by farnesyl diphosphate synthase: FTO60_15595.
2) Geranyl diphosphate + Isopentenyl diphosphate <=> trans,trans-Farnesyl diphosphate. Geranyl diphosphate + Isopentenyl diphosphate <=> Diphosphate + trans,trans-Farnesyl diphosphate (R02003, EC 2.5.1.10). Catalysed by farnesyl diphosphate synthase: FTO60_15595.
3) trans,trans-Farnesyl diphosphate + Isopentenyl diphosphate <=> Geranylgeranyl diphosphate. Reaction R02061. No gene is listed for this step.

## Methionine degradation (module M00035, partly present)
1) L-Methionine <=> S-Adenosyl-L-methionine. Orthophosphate + Diphosphate + S-Adenosyl-L-methionine <=> ATP + L-Methionine + H2O (R00177, EC 2.5.1.6). Catalysed by S-adenosylmethionine synthetase: FTO60_12665.
2) S-Adenosyl-L-methionine <=> S-Adenosyl-L-homocysteine. Reaction R04858. No gene is listed for this step.
3) S-Adenosyl-L-homocysteine <=> L-Homocysteine. S-Adenosyl-L-homocysteine + H2O <=> Adenosine + L-Homocysteine (R00192, EC 3.13.2.1). Catalysed by adenosylhomocysteinase: FTO60_16195.
4) L-Serine + L-Homocysteine <=> L-Cystathionine. Reaction R01290. No gene is listed for this step.

## Galactose degradation, Leloir pathway, galactose => alpha-D-glucose-1P (module M00632, partly present)
1) D-Galactose <=> alpha-D-Galactose (R10619, EC 5.1.3.3). Catalysed by aldose 1-epimerase: FTO60_13860.
2) alpha-D-Galactose <=> alpha-D-Galactose 1-phosphate. Reaction R01092. No gene is listed for this step.
3) alpha-D-Galactose 1-phosphate + UDP-glucose <=> UDP-alpha-D-galactose + D-Glucose 1-phosphate. Reaction R00955. No gene is listed for this step.
4) UDP-alpha-D-galactose <=> UDP-glucose. UDP-glucose <=> UDP-alpha-D-galactose (R00291, EC 5.1.3.2). Catalysed by UDP-glucose 4-epimerase: galE (FTO60_15430).

## Glycogen degradation, glycogen => glucose-6P (module M00855, partly present)
1) Starch <=> D-Glucose 1-phosphate. Starch + Orthophosphate <=> Amylose + D-Glucose 1-phosphate (R02111, EC 2.4.1.1). Catalysed by glycogen phosphorylase: FTO60_10255.
2) D-Glucose 1-phosphate <=> D-Glucose 6-phosphate (R08639, EC 5.4.2.2). Catalysed by phosphoglucomutase: FTO60_10230.

## Further reactions
Palmitoyl-CoA <=> trans-Hexadec-2-enoyl-CoA. Palmitoyl-CoA + FAD <=> trans-Hexadec-2-enoyl-CoA + FADH2 (R01279, EC 1.3.8.7). Catalysed by acyl-CoA dehydrogenase: FTO60_02325.
(S)-3-Hydroxyhexadecanoyl-CoA <=> 3-Oxopalmitoyl-CoA. (S)-3-Hydroxyhexadecanoyl-CoA + NAD+ <=> 3-Oxopalmitoyl-CoA + NADH + H+ (R04737, EC 1.1.1.35). Catalysed by 3-hydroxyacyl-CoA dehydrogenase: FTO60_05780.
Tetradecanoyl-CoA <=> trans-Tetradec-2-enoyl-CoA. Tetradecanoyl-CoA + FAD <=> trans-Tetradec-2-enoyl-CoA + FADH2 (R03990, EC 1.3.8.7). Catalysed by acyl-CoA dehydrogenase: FTO60_02325.
(S)-3-Hydroxytetradecanoyl-CoA <=> 3-Oxotetradecanoyl-CoA. (S)-3-Hydroxytetradecanoyl-CoA + NAD+ <=> 3-Oxotetradecanoyl-CoA + NADH (R04739, EC 1.1.1.35). Catalysed by 3-hydroxyacyl-CoA dehydrogenase: FTO60_05780.
Lauroyl-CoA <=> 2-trans-Dodecenoyl-CoA. Lauroyl-CoA + FAD <=> 2-trans-Dodecenoyl-CoA + FADH2 (R03857, EC 1.3.8.7). Catalysed by acyl-CoA dehydrogenase: FTO60_02325.
(S)-3-Hydroxydodecanoyl-CoA <=> 3-Oxododecanoyl-CoA. (S)-3-Hydroxydodecanoyl-CoA + NAD+ <=> 3-Oxododecanoyl-CoA + NADH + H+ (R04741, EC 1.1.1.35). Catalysed by 3-hydroxyacyl-CoA dehydrogenase: FTO60_05780.
Decanoyl-CoA <=> trans-Dec-2-enoyl-CoA. Decanoyl-CoA + FAD <=> trans-Dec-2-enoyl-CoA + FADH2 (R04754, EC 1.3.8.7). Catalysed by acyl-CoA dehydrogenase: FTO60_02325.
(S)-Hydroxydecanoyl-CoA <=> 3-Oxodecanoyl-CoA. (S)-Hydroxydecanoyl-CoA + NAD+ <=> 3-Oxodecanoyl-CoA + NADH + H+ (R04743, EC 1.1.1.35). Catalysed by 3-hydroxyacyl-CoA dehydrogenase: FTO60_05780.
Octanoyl-CoA <=> trans-Oct-2-enoyl-CoA. Octanoyl-CoA + FAD <=> trans-Oct-2-enoyl-CoA + FADH2 (R03777, EC 1.3.8.7). Catalysed by acyl-CoA dehydrogenase: FTO60_02325.
(S)-3-Hydroxyoctanoyl-CoA <=> 3-Oxooctanoyl-CoA. (S)-3-Hydroxyoctanoyl-CoA + NAD+ <=> 3-Oxooctanoyl-CoA + NADH + H+ (R04745, EC 1.1.1.35). Catalysed by 3-hydroxyacyl-CoA dehydrogenase: FTO60_05780.
Hexanoyl-CoA <=> trans-Hex-2-enoyl-CoA. Hexanoyl-CoA + FAD <=> trans-Hex-2-enoyl-CoA + FADH2 (R04751, EC 1.3.8.7). Catalysed by acyl-CoA dehydrogenase: FTO60_02325.
(S)-Hydroxyhexanoyl-CoA <=> 3-Oxohexanoyl-CoA. (S)-Hydroxyhexanoyl-CoA + NAD+ <=> 3-Oxohexanoyl-CoA + NADH + H+ (R04748, EC 1.1.1.35). Catalysed by 3-hydroxyacyl-CoA dehydrogenase: FTO60_05780.
3-Oxohexanoyl-CoA <=> Butanoyl-CoA + Acetyl-CoA. Acetyl-CoA + Butanoyl-CoA <=> CoA + 3-Oxohexanoyl-CoA (R01177, EC 2.3.1.9). Catalysed by acetyl-CoA C-acetyltransferase: FTO60_00115, FTO60_03860, FTO60_14490.
Butanoyl-CoA <=> Crotonoyl-CoA. Butanoyl-CoA + FAD <=> FADH2 + Crotonoyl-CoA (R01175, EC 1.3.8.7). Catalysed by acyl-CoA dehydrogenase: FTO60_02325.
Crotonoyl-CoA <=> (S)-3-Hydroxybutanoyl-CoA. (S)-3-Hydroxybutanoyl-CoA <=> Crotonoyl-CoA + H2O (R03026, EC 4.2.1.150). Catalysed by short-chain-enoyl-CoA hydratase: FTO60_16520.
(S)-3-Hydroxybutanoyl-CoA <=> Acetoacetyl-CoA. (S)-3-Hydroxybutanoyl-CoA + NAD+ <=> Acetoacetyl-CoA + NADH + H+ (R01975, EC 1.1.1.35). Catalysed by 3-hydroxyacyl-CoA dehydrogenase: FTO60_05780.
2-Oxoglutarate <=> L-Glutamate. L-Glutamate + NADP+ + H2O <=> 2-Oxoglutarate + Ammonia + NADPH + H+ (R00248, EC 1.4.1.13, 1.4.1.3). Catalysed by glutamate dehydrogenase (NAD(P)+): FTO60_04410; glutamate synthase (NADPH) large chain: gltB (FTO60_15690); glutamate synthase (NADPH) small chain: FTO60_15705.
5'-Methylthioadenosine <=> S-Methyl-5-thio-D-ribose 1-phosphate. 5'-Methylthioadenosine + Orthophosphate <=> Adenine + S-Methyl-5-thio-D-ribose 1-phosphate (R01402, EC 2.4.2.28). Catalysed by 5'-methylthioadenosine phosphorylase: FTO60_11910; purine-nucleoside/S-methyl-5'-thioadenosine phosphorylase / adenosine deaminase: pgeF.
Geranylgeranyl diphosphate <=> Prephytoene diphosphate. 2 Geranylgeranyl diphosphate <=> Diphosphate + Prephytoene diphosphate (R02065, EC 2.5.1.32). Catalysed by 15-cis-phytoene synthase: FTO60_08145.
Prephytoene diphosphate <=> 15-cis-Phytoene. Prephytoene diphosphate <=> Diphosphate + 15-cis-Phytoene (R04218, EC 2.5.1.32). Catalysed by 15-cis-phytoene synthase: FTO60_08145.
5-Oxopentanoate <=> Glutarate. 5-Oxopentanoate + NAD+ + H2O <=> Glutarate + NADH + H+ (R02401, EC 1.2.1.20). Catalysed by succinate-semialdehyde dehydrogenase / glutarate-semialdehyde dehydrogenase: FTO60_02610, FTO60_02770.
Glutarate <=> Glutaryl-CoA. Glutarate + Succinyl-CoA <=> Glutaryl-CoA + Succinate (R13035, EC 2.8.3.-). Catalysed by glutaryl-CoA transferase: FTO60_15405.
Glutaryl-CoA <=> Crotonoyl-CoA. Glutaryl-CoA + Electron-transferring flavoprotein <=> Crotonoyl-CoA + Reduced electron-transferring flavoprotein + CO2 (R02488, EC 1.3.8.6). Catalysed by glutaryl-CoA dehydrogenase: FTO60_09655.
N6-(L-1,3-Dicarboxypropyl)-L-lysine <=> L-Lysine. N6-(L-1,3-Dicarboxypropyl)-L-lysine + NAD+ + H2O <=> L-Lysine + 2-Oxoglutarate + NADH + H+ (R00715, EC 1.5.1.7). Catalysed by saccharopine dehydrogenase (NAD+, L-lysine forming): FTO60_14855.
2-Phosphoglycolate <=> Glycolate. 2-Phosphoglycolate + H2O <=> Glycolate + Orthophosphate (R01334, EC 3.1.3.18). Catalysed by phosphoglycolate phosphatase: FTO60_01875, FTO60_10065, FTO60_11400.
Glycolate + Oxygen <=> Glyoxylate + Hydrogen peroxide (R00475, EC 1.1.3.15). Catalysed by glycolate dehydrogenase FAD-linked subunit: FTO60_02700; glycolate dehydrogenase FAD-binding subunit: glcE (FTO60_02695); glycolate dehydrogenase iron-sulfur subunit: glcF (FTO60_02690).
Glyoxylate + L-Glutamate <=> 2-Oxoglutarate + Glycine. Glycine + 2-Oxoglutarate <=> Glyoxylate + L-Glutamate (R00372, EC 2.6.1.44). Catalysed by alanine-glyoxylate transaminase / serine-glyoxylate transaminase / serine-pyruvate transaminase: FTO60_11595, FTO60_12285.
Glyoxylate <=> Glycine. L-Alanine + Glyoxylate <=> Pyruvate + Glycine (R00369, EC 2.6.1.44). Catalysed by alanine-glyoxylate transaminase / serine-glyoxylate transaminase / serine-pyruvate transaminase: FTO60_11595, FTO60_12285.
Hydroxypyruvate <=> D-Glycerate. D-Glycerate + NADP+ <=> Hydroxypyruvate + NADPH + H+ (R01392, EC 1.1.1.79, 1.1.1.81). Catalysed by glyoxylate/hydroxypyruvate reductase: FTO60_03270.
4-Amino-5-hydroxymethyl-2-methylpyrimidine diphosphate + 2-(2-Carboxy-4-methylthiazol-5-yl)ethyl phosphate <=> Thiamin monophosphate. 4-Amino-5-hydroxymethyl-2-methylpyrimidine diphosphate + 2-(2-Carboxy-4-methylthiazol-5-yl)ethyl phosphate <=> Thiamin monophosphate + Diphosphate + CO2 (R10712, EC 2.5.1.3). Catalysed by thiamine-phosphate pyrophosphorylase: FTO60_07905.
Demethylmenaquinol <=> Menaquinol. Demethylmenaquinol + S-Adenosyl-L-methionine <=> Menaquinol + S-Adenosyl-L-homocysteine (R09736, EC 2.1.1.163). Catalysed by demethylmenaquinone methyltransferase / 2-methoxy-6-polyprenyl-1,4-benzoquinol methylase: ubiE (FTO60_16505).
2-Polyprenyl-6-hydroxyphenol <=> 2-Polyprenyl-6-methoxyphenol. 2-Polyprenyl-6-hydroxyphenol + S-Adenosyl-L-methionine <=> 2-Polyprenyl-6-methoxyphenol + S-Adenosyl-L-homocysteine (R08769, EC 2.1.1.222). Catalysed by 2-polyprenyl-6-hydroxyphenyl methylase / 3-demethylubiquinone-9 3-methyltransferase: ubiG (FTO60_15900).
2-Polyprenyl-6-methoxyphenol <=> 2-Methoxy-6-all-trans-polyprenyl-1,4-benzoquinol. 2-Polyprenyl-6-methoxyphenol + Oxygen <=> 2-Methoxy-6-all-trans-polyprenyl-1,4-benzoquinol + H2O (R12658, EC 1.14.13.-). Catalysed by 2-octaprenyl-6-methoxyphenol hydroxylase: FTO60_10740, FTO60_15175.
2-Methoxy-6-all-trans-polyprenyl-1,4-benzoquinol <=> 5-Methoxy-2-methyl-3-(all-trans-polyprenyl)benzene-1,4-diol. S-Adenosyl-L-methionine + 2-Methoxy-6-all-trans-polyprenyl-1,4-benzoquinol <=> S-Adenosyl-L-homocysteine + 5-Methoxy-2-methyl-3-(all-trans-polyprenyl)benzene-1,4-diol (R09737, EC 2.1.1.201). Catalysed by demethylmenaquinone methyltransferase / 2-methoxy-6-polyprenyl-1,4-benzoquinol methylase: ubiE.
3-Demethylubiquinol <=> Ubiquinol. S-Adenosyl-L-methionine + 3-Demethylubiquinol <=> S-Adenosyl-L-homocysteine + Ubiquinol (R12657, EC 2.1.1.64). Catalysed by 2-polyprenyl-6-hydroxyphenyl methylase / 3-demethylubiquinone-9 3-methyltransferase: ubiG.
D-Xylulose <=> D-Xylulose 5-phosphate. ATP + D-Xylulose <=> ADP + D-Xylulose 5-phosphate (R01639, EC 2.7.1.17). Catalysed by xylulokinase: xylB (FTO60_04300).
trans-Cinnamate <=> cis-3-(3-Carboxyethenyl)-3,5-cyclohexadiene-1,2-diol. trans-Cinnamate + Oxygen + NADH + H+ <=> cis-3-(3-Carboxyethenyl)-3,5-cyclohexadiene-1,2-diol + NAD+ (R06783, EC 1.14.12.19). Catalysed by 3-phenylpropionate/trans-cinnamate dioxygenase ferredoxin reductase component: FTO60_00685.
2-(1,2-Epoxy-1,2-dihydrophenyl)acetyl-CoA <=> 2-Oxepin-2(3H)-ylideneacetyl-CoA (R09837, EC 5.3.3.18). Catalysed by 2-(1,2-epoxy-1,2-dihydrophenyl)acetyl-CoA isomerase: FTO60_08475.
3-Oxo-5,6-dehydrosuberyl-CoA <=> 5-Carboxy-2-pentenoyl-CoA. 3-Oxo-5,6-dehydrosuberyl-CoA + CoA <=> 5-Carboxy-2-pentenoyl-CoA + Acetyl-CoA (R09839, EC 2.3.1.223). Catalysed by 2-(1,2-epoxy-1,2-dihydrophenyl)acetyl-CoA isomerase: FTO60_08475.
(3S)-3-Hydroxyadipyl-CoA <=> 3-Oxoadipyl-CoA. (3S)-3-Hydroxyadipyl-CoA + NAD+ <=> 3-Oxoadipyl-CoA + NADH + H+ (R06941, EC 1.1.1.157). Catalysed by 3-hydroxybutyryl-CoA dehydrogenase: FTO60_01530.
3,4-Dihydroxy-L-phenylalanine <=> 4,5-seco-Dopa. 3,4-Dihydroxy-L-phenylalanine + Oxygen <=> 4,5-seco-Dopa (R08836, EC 1.13.11.-). Catalysed by 4,5-DOPA dioxygenase extradiol: ygiD (FTO60_00900).
Coproporphyrin III <=> Fe-coproporphyrin III. Fe-coproporphyrin III + 2 H+ <=> Coproporphyrin III + Fe2+ (R11329, EC 4.99.1.9). Catalysed by protoporphyrin/coproporphyrin ferrochelatase: FTO60_15930.
Glycine <=> Iminoglycine. Glycine + Oxygen <=> Iminoglycine + Hydrogen peroxide (R07463, EC 1.4.3.19). Catalysed by glycine oxidase: FTO60_00815.
Oxaloacetate <=> L-Aspartate. L-Aspartate + 2-Oxoglutarate <=> Oxaloacetate + L-Glutamate (R00355, EC 2.6.1.1). Catalysed by aspartate aminotransferase: FTO60_04690; aspartate aminotransferase: FTO60_00760.
Glycine <=> 5-Aminolevulinate. Succinyl-CoA + Glycine <=> 5-Aminolevulinate + CoA + CO2 (R00830, EC 2.3.1.37). Catalysed by 5-aminolevulinate synthase: hemA (FTO60_04305), hemA (FTO60_08780), hemA (FTO60_10275).
Sirohydrochlorin <=> Siroheme. Siroheme + 2 H+ <=> Fe2+ + Sirohydrochlorin (R02864, EC 4.99.1.4). Catalysed by uroporphyrin-III C-methyltransferase / precorrin-2 dehydrogenase / sirohydrochlorin ferrochelatase: cobA.
N-Acetyl-L-citrulline <=> L-Citrulline. N-Acetyl-L-citrulline + H2O <=> Acetate + L-Citrulline (R09107, EC 3.5.1.16). Catalysed by acetylornithine deacetylase: argE.
Anthraniloyl-CoA <=> 2-Methylquinolin-4-ol. Anthraniloyl-CoA + 2 Malonyl-CoA <=> 2-Methylquinolin-4-ol + 3 CO2 + 3 CoA (R12049, EC 2.3.1.-). Catalysed by acyl carrier protein: FTO60_06200, FTO60_07110, FTO60_09370.
Indoleglycerol phosphate <=> Indole. Indoleglycerol phosphate <=> Indole + D-Glyceraldehyde 3-phosphate (R02340, EC 4.2.1.20). Catalysed by tryptophan synthase alpha chain: FTO60_12550; tryptophan synthase beta chain: trpB.
Acetate <=> Acetyl-CoA. ATP + Acetate + CoA <=> AMP + Diphosphate + Acetyl-CoA (R00235, EC 6.2.1.1). Catalysed by acetyl-CoA synthetase: acs (FTO60_05715), acsA (FTO60_06215).
2-Aminomuconate semialdehyde <=> 2-Aminomuconate. 2-Aminomuconate semialdehyde + NAD+ + H2O <=> 2-Aminomuconate + H+ + NADH (R03889, EC 1.2.1.32). Catalysed by aminomuconate-semialdehyde/2-hydroxymuconate-6-semialdehyde dehydrogenase: FTO60_10575.
5,10-Methylenetetrahydrofolate <=> 5-Methyltetrahydrofolate. 5-Methyltetrahydrofolate + NAD+ <=> 5,10-Methylenetetrahydrofolate + NADH + H+ (R07168, EC 1.5.1.54). Catalysed by methylenetetrahydrofolate reductase (NADH): FTO60_07285, metF (FTO60_11555).
Thiamin monophosphate <=> Thiamine. Thiamin monophosphate + H2O <=> Thiamine + Orthophosphate (R02135, EC 3.1.3.100). Catalysed by ribosome biogenesis GTPase / thiamine phosphate phosphatase: rsgA (FTO60_13980).
Thiamine <=> Thiamin diphosphate. ATP + Thiamine <=> AMP + Thiamin diphosphate (R00619, EC 2.7.6.2). Catalysed by thiamine pyrophosphokinase: FTO60_04940.
L-Tryptophan <=> Tryptamine. L-Tryptophan <=> Tryptamine + CO2 (R00685, EC 4.1.1.105, 4.1.1.28). Catalysed by aromatic-L-amino-acid/L-tryptophan decarboxylase: FTO60_03345, FTO60_08855.
2-trans,6-trans-Farnesal <=> Farnesoic acid. 2-trans,6-trans-Farnesal + NAD+ + H2O <=> Farnesoic acid + NADH + H+ (R08146, EC 1.2.1.3). Catalysed by aldehyde dehydrogenase (NAD+): FTO60_02850, FTO60_10185, FTO60_15085.
(S)-Malate <=> Glyoxylate. (S)-Malate + CoA <=> Acetyl-CoA + H2O + Glyoxylate (R00472, EC 2.3.3.9). Catalysed by malate synthase: FTO60_05510.
5-Hydroxyisourate <=> 5-Hydroxy-2-oxo-4-ureido-2,5-dihydro-1H-imidazole-5-carboxylate. 5-Hydroxyisourate + H2O <=> 5-Hydroxy-2-oxo-4-ureido-2,5-dihydro-1H-imidazole-5-carboxylate (R06601, EC 3.5.2.17). Catalysed by 5-hydroxyisourate hydrolase: uraH (FTO60_12325).
(S)-Allantoin <=> Allantoate. (S)-Allantoin + H2O <=> Allantoate (R02425, EC 3.5.2.5). Catalysed by allantoinase: puuE (FTO60_12320).
Maleic acid <=> Fumarate (R01087, EC 5.2.1.1). Catalysed by maleate isomerase: FTO60_08535.
Starch <=> Maltodextrin. Starch + n H2O <=> (n+1) Maltodextrin (R11261, EC 3.2.1.68). Catalysed by isoamylase: glgX (FTO60_10235).
L-Threonine <=> 2-Oxobutanoate. L-Threonine <=> 2-Oxobutanoate + Ammonia (R00996, EC 4.3.1.19). Catalysed by threonine dehydratase: FTO60_03615.
(Gal)1 (GlcNAc)2 (S)1 <=> (Gal)1 (GlcNAc)1 (S)1. G13074 + H2O <=> G01391 + N-Acetyl-D-glucosamine (R07809, EC 3.2.1.52). Catalysed by hexosaminidase: FTO60_02330.
(Gal)1 (GlcNAc)2 (S)2 <=> (Gal)1 (GlcNAc)1 (S)1. G13073 + H2O <=> G01391 + N-Acetyl-D-glucosamine 6-sulfate (R07810, EC 3.2.1.52). Catalysed by hexosaminidase: FTO60_02330.
UDP-N-acetyl-alpha-D-glucosamine <=> N-Acetyl-D-mannosamine. UDP-N-acetyl-alpha-D-glucosamine + H2O <=> N-Acetyl-D-mannosamine + UDP (R00414, EC 3.2.1.183). Catalysed by UDP-N-acetylglucosamine 2-epimerase (hydrolysing): neuC (FTO60_12830).
L-Tyrosine <=> Tyramine. L-Tyrosine <=> Tyramine + CO2 (R00736, EC 4.1.1.28). Catalysed by aromatic-L-amino-acid/L-tryptophan decarboxylase: FTO60_03345, FTO60_08855.
Ammonia <=> L-Glutamine. ATP + L-Glutamate + Ammonia <=> ADP + Orthophosphate + L-Glutamine (R00253, EC 6.3.1.2). Catalysed by glutamine synthetase: FTO60_00945, FTO60_04860, glnA (FTO60_09470), FTO60_10145.
(2R)-3-Sulfolactate <=> 3-Sulfopyruvate. (2R)-3-Sulfolactate + NAD+ <=> 3-Sulfopyruvate + NADH + H+ (R07136, EC 1.1.1.37). Catalysed by malate dehydrogenase: mdh.
L-Tyrosine <=> 3-(4-Hydroxyphenyl)pyruvate. L-Tyrosine + 2-Oxoglutarate <=> 3-(4-Hydroxyphenyl)pyruvate + L-Glutamate (R00734, EC 2.6.1.1, 2.6.1.9). Catalysed by aspartate aminotransferase: FTO60_04690; aspartate aminotransferase: FTO60_00760; histidinol-phosphate aminotransferase: FTO60_11590, FTO60_13265.
3-Oxopropanoate <=> Acetyl-CoA. 3-Oxopropanoate + CoA + NAD+ <=> Acetyl-CoA + CO2 + NADH + H+ (R00705, EC 1.2.1.18, 1.2.1.27). Catalysed by malonate-semialdehyde dehydrogenase (acetylating) / methylmalonate-semialdehyde dehydrogenase: FTO60_08625.
3-Oxopropanoate <=> Acetyl-CoA. 3-Oxopropanoate + CoA + NADP+ <=> Acetyl-CoA + CO2 + NADPH + H+ (R00706, EC 1.2.1.18). Catalysed by malonate-semialdehyde dehydrogenase (acetylating) / methylmalonate-semialdehyde dehydrogenase: FTO60_08625.
O-Phospho-L-homoserine <=> L-Threonine. O-Phospho-L-homoserine + H2O <=> L-Threonine + Orthophosphate (R01466, EC 4.2.3.1). Catalysed by threonine synthase: FTO60_11940.
Trimethylamine <=> 2-(Methylthio)ethanesulfonate. Trimethylamine + Coenzyme M <=> 2-(Methylthio)ethanesulfonate + Dimethylamine (R09124, EC 2.1.1.250). Catalysed by trimethylamine---corrinoid protein Co-methyltransferase: FTO60_03975, FTO60_07795, FTO60_08195, FTO60_11395.
D-Galacturonate <=> D-Tagaturonate (R01983, EC 5.3.1.12). Catalysed by glucuronate isomerase: uxaC.
3-Aminopropanal <=> beta-Alanine. 3-Aminopropanal + NAD+ + H2O <=> beta-Alanine + NADH + H+ (R00904, EC 1.2.1.3). Catalysed by aldehyde dehydrogenase (NAD+): FTO60_02850, FTO60_10185, FTO60_15085.
D-Glucose 1-phosphate <=> CDP-glucose. CTP + D-Glucose 1-phosphate <=> Diphosphate + CDP-glucose (R00956, EC 2.7.7.33). Catalysed by glucose-1-phosphate cytidylyltransferase: FTO60_05850.
L-Glutamate + L-Cysteine <=> gamma-L-Glutamyl-L-cysteine. ATP + L-Glutamate + L-Cysteine <=> ADP + Orthophosphate + gamma-L-Glutamyl-L-cysteine (R00894, EC 6.3.2.2). Catalysed by glutamate---cysteine ligase: FTO60_14285; glutamate---cysteine ligase / carboxylate-amine ligase: FTO60_08635.
1D-myo-Inositol 3-phosphate <=> myo-Inositol. 1D-myo-Inositol 3-phosphate + H2O <=> myo-Inositol + Orthophosphate (R01187, EC 3.1.3.25). Catalysed by myo-inositol-1(or 4)-monophosphatase: FTO60_11540, FTO60_15385.
Agmatine <=> Putrescine. Agmatine + H2O <=> Putrescine + Urea (R01157, EC 3.5.3.11). Catalysed by agmatinase: speB (FTO60_06460).
N4-Acetylaminobutanal <=> 4-Acetamidobutanoate. N4-Acetylaminobutanal + NAD+ + H2O <=> 4-Acetamidobutanoate + NADH + H+ (R05050, EC 1.2.1.3). Catalysed by aldehyde dehydrogenase (NAD+): FTO60_02850, FTO60_10185, FTO60_15085.
gamma-L-Glutamylputrescine <=> gamma-Glutamyl-gamma-aminobutyraldehyde. gamma-L-Glutamylputrescine + H2O + Oxygen <=> gamma-Glutamyl-gamma-aminobutyraldehyde + Ammonia + Hydrogen peroxide (R07415, EC 1.4.3.-). Catalysed by gamma-glutamylputrescine oxidase: FTO60_04850, FTO60_10180.
5-Hydroxy-L-tryptophan <=> Serotonin. 5-Hydroxy-L-tryptophan <=> Serotonin + CO2 (R02701, EC 4.1.1.28). Catalysed by aromatic-L-amino-acid/L-tryptophan decarboxylase: FTO60_03345, FTO60_08855.
3,4-Dihydroxy-L-phenylalanine <=> Dopamine. 3,4-Dihydroxy-L-phenylalanine <=> Dopamine + CO2 (R02080, EC 4.1.1.28). Catalysed by aromatic-L-amino-acid/L-tryptophan decarboxylase: FTO60_03345, FTO60_08855.
6-Phospho-D-gluconate <=> 2-Dehydro-3-deoxy-6-phospho-D-gluconate. 6-Phospho-D-gluconate <=> 2-Dehydro-3-deoxy-6-phospho-D-gluconate + H2O (R02036, EC 4.2.1.12). Catalysed by phosphogluconate dehydratase: FTO60_09070.
Sulfate <=> Adenylyl sulfate. ATP + Sulfate <=> Diphosphate + Adenylyl sulfate (R00529, EC 2.7.7.4). Catalysed by sulfate adenylyltransferase: FTO60_13080.
3'-Phosphoadenylyl sulfate <=> Sulfite. Thioredoxin + 3'-Phosphoadenylyl sulfate <=> Thioredoxin disulfide + Sulfite + Adenosine 3',5'-bisphosphate (R02021, EC 1.8.4.8). Catalysed by phosphoadenosine phosphosulfate reductase: FTO60_06355.
Sulfite <=> Hydrogen sulfide. Hydrogen sulfide + 3 NADP+ + 3 H2O <=> Sulfite + 3 NADPH + 3 H+ (R00858, EC 1.8.1.2). Catalysed by sulfite reductase (NADPH) hemoprotein beta-component: FTO60_06360.
2-Oxo-2,3-dihydrofuran-5-acetate <=> 3-Oxoadipate. 2-Oxo-2,3-dihydrofuran-5-acetate + H2O <=> 3-Oxoadipate (R02991, EC 3.1.1.24). Catalysed by 3-oxoadipate enol-lactonase: pcaD (FTO60_03600).
sn-Glycerol 3-phosphate <=> 1-Acyl-sn-glycerol 3-phosphate. sn-Glycerol 3-phosphate + Acyl-CoA <=> 1-Acyl-sn-glycerol 3-phosphate + CoA (R00851, EC 2.3.1.15). Catalysed by glycerol-3-phosphate O-acyltransferase: FTO60_13705.
1-Acyl-sn-glycerol 3-phosphate <=> Phosphatidate. Phosphatidate + CoA <=> 1-Acyl-sn-glycerol 3-phosphate + Acyl-CoA (R02241, EC 2.3.1.51). Catalysed by 1-acyl-sn-glycerol-3-phosphate acyltransferase: FTO60_14210.
2,5-Dioxopentanoate <=> 2-Oxoglutarate. 2,5-Dioxopentanoate + NADP+ + H2O <=> 2-Oxoglutarate + NADPH + H+ (R00264, EC 1.2.1.3). Catalysed by aldehyde dehydrogenase (NAD+): FTO60_02850, FTO60_10185, FTO60_15085.
(S)-1-Pyrroline-5-carboxylate <=> L-Proline. L-Proline + NAD+ <=> (S)-1-Pyrroline-5-carboxylate + NADH + H+ (R01248, EC 1.5.1.2). Catalysed by pyrroline-5-carboxylate reductase: FTO60_13030.
Ectoine <=> N(alpha)-Acetyl-L-2,4-diaminobutyrate. Ectoine + H2O <=> N(alpha)-Acetyl-L-2,4-diaminobutyrate (R09800, EC 3.5.4.44). Catalysed by ectoine hydrolase: FTO60_07550.
4-Amino-5-hydroxymethyl-2-methylpyrimidine diphosphate + 4-Methyl-5-(2-phosphooxyethyl)thiazole <=> Thiamin monophosphate. 4-Amino-5-hydroxymethyl-2-methylpyrimidine diphosphate + 4-Methyl-5-(2-phosphooxyethyl)thiazole <=> Diphosphate + Thiamin monophosphate (R03223, EC 2.5.1.3). Catalysed by thiamine-phosphate pyrophosphorylase: FTO60_07905.
Prephenate <=> 3-(4-Hydroxyphenyl)pyruvate. Prephenate + NAD+ <=> 3-(4-Hydroxyphenyl)pyruvate + CO2 + NADH + H+ (R01728, EC 1.3.1.12). Catalysed by cyclohexadieny/prephenate dehydrogenase: FTO60_13260.
Succinate semialdehyde <=> Succinate. Succinate semialdehyde + NAD+ + H2O <=> Succinate + NADH + H+ (R00713, EC 1.2.1.16). Catalysed by succinate-semialdehyde dehydrogenase / glutarate-semialdehyde dehydrogenase: FTO60_02610, FTO60_02770.
Succinate semialdehyde <=> Succinate. Succinate semialdehyde + NADP+ + H2O <=> Succinate + NADPH + H+ (R00714, EC 1.2.1.16, 1.2.1.79). Catalysed by succinate-semialdehyde dehydrogenase / glutarate-semialdehyde dehydrogenase: FTO60_02610, FTO60_02770.
L-Arogenate <=> L-Tyrosine. L-Arogenate + NAD+ <=> L-Tyrosine + CO2 + NADH + H+ (R00732, EC 1.3.1.43). Catalysed by cyclohexadieny/prephenate dehydrogenase: FTO60_13260.
alpha-D-Glucose 6-phosphate <=> D-Glucose 1-phosphate. D-Glucose 1-phosphate <=> alpha-D-Glucose 6-phosphate (R00959, EC 5.4.2.2). Catalysed by phosphoglucomutase: FTO60_10230.
Phosphatidate <=> CDP-diacylglycerol. CTP + Phosphatidate <=> Diphosphate + CDP-diacylglycerol (R01799, EC 2.7.7.41). Catalysed by phosphatidate cytidylyltransferase: FTO60_03545, FTO60_07225.
L-Arogenate <=> L-Phenylalanine. L-Arogenate <=> L-Phenylalanine + H2O + CO2 (R00691, EC 4.2.1.51). Catalysed by prephenate dehydratase: FTO60_13950.
6-Dehydro-D-glucose <=> D-Glucose. D-Glucose + NADP+ <=> 6-Dehydro-D-glucose + NADPH + H+ (R12997, EC 1.1.1.432). Catalysed by 6-dehydroglucose reductase: FTO60_03180.
N,N'-Diacetyllegionaminate <=> CMP-N,N'-diacetyllegionaminate. CTP + N,N'-Diacetyllegionaminate <=> CMP-N,N'-diacetyllegionaminate + Diphosphate (R10182, EC 2.7.7.82). Catalysed by CMP-N,N'-diacetyllegionaminic acid synthase: FTO60_12850.
N-Acetyl-D-glucosamine <=> N-Acetyl-D-glucosamine 6-phosphate. ATP + N-Acetyl-D-glucosamine <=> ADP + N-Acetyl-D-glucosamine 6-phosphate (R01201, EC 2.7.1.59). Catalysed by N-acetylglucosamine kinase: FTO60_02380.
Nitrate <=> Nitrite. Nitrate + Hydroquinone <=> Nitrite + Quinone + H2O (R09497, EC 1.7.5.1). Catalysed by nitrate reductase / nitrite oxidoreductase, alpha subunit: FTO60_06660; nitrate reductase / nitrite oxidoreductase, beta subunit: narH; nitrate reductase gamma subunit: narI.
D-Arginine <=> 5-Guanidino-2-oxopentanoate. D-Arginine + Acceptor + H2O <=> 5-Guanidino-2-oxopentanoate + Ammonia + Reduced acceptor (R11018, EC 1.4.99.6). Catalysed by D-arginine dehydrogenase: FTO60_13415.
